iMS837_modified (MSBIDynamics/SE7942_beta_hydroxyaspartate_GEM): Transport: Thylakoid Membrane
Organism: Synechococcus elongatus PCC 7942 = FACHB-805
3 reactions.
The model file names no subsystems; reactions are grouped by the subsystem or pathway that their identifiers have in BiGG, VMH, KEGG or MetaCyc, so a group may be only a fragment of its pathway.

1. H2O transport via diffusion (tilacoid)
   H2O [thylakoid] <-> H2O [cytosol]

2. Plastoquinine insertion into the thylakoid membrane
   Plastoquinol-9 [cytosol] -> Plastoquinol-9 [thylakoid]

3. O2 transport (diffusion), lumen
   Oxygen [thylakoid] <-> Oxygen [cytosol]